DP (cumbof/muODE): 6-gingerol analog biosynthesis (engineered)
Organism: an organism or community that the file does not name
39 reactions and 4 genes.

- ATP + CoA + Butyrate -> PPi + H+ + AMP + Butyryl-CoA in the cytosol. Butanoate:CoA ligase (AMP-forming) (EC 6.2.1.2, 6.2.1.3), encoded by DS996354_1_40 or DS996359_1_150 or DS996359_1_69. KEGG R01176; MetaNetX MNXR106852.
- ATP + CoA + Palmitate -> PPi + H+ + AMP + Palmitoyl-CoA in the cytosol. Palmitate:CoA ligase (AMP-forming) (EC 6.2.1.2, 6.2.1.3), encoded by DS996354_1_40 or DS996359_1_150 or DS996359_1_69. KEGG R01280; MetaNetX MNXR99153.
- O2 + Palmitoyl-CoA -> H2O2 + (2E)-Hexadecenoyl-CoA in the cytosol. acyl-CoA oxidase (hexadecanoyl-CoA), peroxisomal (EC 1.3.3.6), encoded by DS996354_1_55.
- ATP + CoA + Ferulate -> PPi + H+ + AMP + Feruloyl-CoA in the cytosol. Ferulate:CoA ligase (AMP-forming) (EC 6.2.1.34), encoded by DS996354_1_40 or DS996359_1_150 or DS996359_1_69. KEGG R02194; MetaNetX MNXR99582.
- ATP + CoA + fa1 -> PPi + AMP + fa1coa in the cytosol. FACOAL140(ISO) (EC 6.2.1.2, 6.2.1.3), encoded by DS996354_1_40 or DS996359_1_150 or DS996359_1_69.
- ATP + CoA + fa4 -> PPi + AMP + fa4coa in the cytosol. FACOAL150(anteiso) (EC 6.2.1.2, 6.2.1.3), encoded by DS996354_1_40 or DS996359_1_150 or DS996359_1_69.
- ATP + CoA + fa3 -> PPi + AMP + fa3coa in the cytosol. FACOAL150(ISO) (EC 6.2.1.2, 6.2.1.3), encoded by DS996354_1_40 or DS996359_1_150 or DS996359_1_69.
- ATP + CoA + fa6 -> PPi + AMP + fa6coa in the cytosol. FACOAL160(ISO) (EC 6.2.1.2, 6.2.1.3), encoded by DS996354_1_40 or DS996359_1_150 or DS996359_1_69.
- ATP + CoA + fa12 -> PPi + AMP + fa12coa in the cytosol. FACOAL170(anteiso) (EC 6.2.1.2, 6.2.1.3), encoded by DS996354_1_40 or DS996359_1_150 or DS996359_1_69.
- ATP + CoA + fa11 -> PPi + AMP + fa11coa in the cytosol. FACOAL170(ISO) (EC 6.2.1.2, 6.2.1.3), encoded by DS996354_1_40 or DS996359_1_150 or DS996359_1_69.
- ATP + CoA + Myristic acid -> PPi + H+ + AMP + Myristoyl-CoA in the cytosol. acyl-coenzyme A ligase (EC 6.2.1.2, 6.2.1.3), encoded by DS996354_1_40 or DS996359_1_150 or DS996359_1_69.
- O2 + Myristoyl-CoA -> H2O2 + (2E)-Tetradecenoyl-CoA in the cytosol. acyl-CoA oxidase (EC 1.3.3.6), encoded by DS996354_1_55.
- ATP [cytosol] + CoA [cytosol] + H+ [extracellular space] + Decanoate [extracellular space] -> PPi [cytosol] + 2 H+ [cytosol] + AMP [cytosol] + Decanoyl-CoA [cytosol]. fatty-acid-CoA ligase (decanoate transport via vectoral Co-A coupling) (EC 6.2.1.2, 6.2.1.3), encoded by DS996354_1_40 or DS996359_1_150 or DS996359_1_69.
- O2 + Decanoyl-CoA -> H2O2 + (2E)-Decenoyl-CoA in the cytosol. acyl-CoA oxidase (decanoyl-CoA), peroxisomal (EC 1.3.3.6), encoded by DS996354_1_55.
- ATP [cytosol] + CoA [cytosol] + H+ [extracellular space] + ddca [extracellular space] -> PPi [cytosol] + 2 H+ [cytosol] + AMP [cytosol] + Lauroyl-CoA [cytosol]. fatty-acid-CoA ligase (dodecanoate transport via vectoral Co-A coupling) (EC 6.2.1.2, 6.2.1.3), encoded by DS996354_1_40 or DS996359_1_150 or DS996359_1_69.
- O2 + Lauroyl-CoA -> H2O2 + (2E)-Dodecenoyl-CoA in the cytosol. acyl-CoA oxidase (dodecanoyl-CoA), peroxisomal (EC 1.3.3.6), encoded by DS996354_1_55.
- ATP [cytosol] + CoA [cytosol] + H+ [extracellular space] + Myristic acid [extracellular space] -> PPi [cytosol] + 2 H+ [cytosol] + AMP [cytosol] + Myristoyl-CoA [cytosol]. fatty-acid-CoA ligase (tetradecanoate transport via vectoral Co-A coupling) (EC 6.2.1.2, 6.2.1.3), encoded by DS996354_1_40 or DS996359_1_150 or DS996359_1_69.
- ATP [cytosol] + CoA [cytosol] + H+ [extracellular space] + tetradecenoate [extracellular space] -> PPi [cytosol] + H+ [cytosol] + AMP [cytosol] + Tetradecenoyl-CoA [cytosol]. fatty-acid-CoA ligase (tetradecenoate transport via vectoral Co-A coupling) (EC 6.2.1.2, 6.2.1.3), encoded by DS996354_1_40 or DS996359_1_150 or DS996359_1_69.
- ATP [cytosol] + CoA [cytosol] + H+ [extracellular space] + Palmitate [extracellular space] -> PPi [cytosol] + 2 H+ [cytosol] + AMP [cytosol] + Palmitoyl-CoA [cytosol]. fatty-acid-CoA ligase (hexadecanoate transport via vectoral Co-A coupling) (EC 6.2.1.2, 6.2.1.3), encoded by DS996354_1_40 or DS996359_1_150 or DS996359_1_69.
- ATP [cytosol] + CoA [cytosol] + H+ [extracellular space] + hexadecenoate [extracellular space] -> PPi [cytosol] + H+ [cytosol] + AMP [cytosol] + Hexadecenoyl-CoA [cytosol]. fatty-acid-CoA ligase (hexadecenoate transport via vectoral Co-A coupling) (EC 6.2.1.2, 6.2.1.3), encoded by DS996354_1_40 or DS996359_1_150 or DS996359_1_69.
- ATP [cytosol] + CoA [cytosol] + H+ [extracellular space] + ocdca [extracellular space] -> PPi [cytosol] + 2 H+ [cytosol] + AMP [cytosol] + strcoa [cytosol]. fatty-acid-CoA ligase (octadecanoate transport via vectoral Co-A coupling) (EC 6.2.1.2, 6.2.1.3), encoded by DS996354_1_40 or DS996359_1_150 or DS996359_1_69.
- H+ + O2 + strcoa -> H2O2 + (2E)-Octadecenoyl-CoA in the cytosol. acyl-CoA oxidase (octadecanoyl-CoA), peroxisomal (EC 1.3.3.6), encoded by DS996354_1_55.
- ATP [cytosol] + CoA [cytosol] + H+ [extracellular space] + octadecenoate [extracellular space] -> PPi [cytosol] + H+ [cytosol] + AMP [cytosol] + Octadecenoyl-CoA [cytosol]. fatty-acid-CoA ligase (octadecenoate transport via vectoral Co-A coupling) (EC 6.2.1.2, 6.2.1.3), encoded by DS996354_1_40 or DS996359_1_150 or DS996359_1_69.
- ATP [cytosol] + CoA [cytosol] + H+ [extracellular space] + Hexanoate [extracellular space] -> PPi [cytosol] + 2 H+ [cytosol] + AMP [cytosol] + Hexanoyl-CoA [cytosol]. fatty-acid-CoA ligase (hexanoate transport via vectoral Co-A coupling) (EC 6.2.1.2, 6.2.1.3), encoded by DS996354_1_40 or DS996359_1_150 or DS996359_1_69.
- ATP [cytosol] + CoA [cytosol] + H+ [extracellular space] + octanoate [extracellular space] -> PPi [cytosol] + 2 H+ [cytosol] + AMP [cytosol] + Octanoyl-CoA [cytosol]. fatty-acid-CoA ligase (octanoate transport via vectoral Co-A coupling) (EC 6.2.1.2, 6.2.1.3), encoded by DS996354_1_40 or DS996359_1_150 or DS996359_1_69.
- ATP + CoA + octanoate -> PPi + H+ + AMP + Octanoyl-CoA in the cytosol. octanoyl-CoA ligase (EC 6.2.1.2, 6.2.1.3), encoded by DS996354_1_40 or DS996359_1_150 or DS996359_1_69. MetaNetX MNXR99205.
- ATP + CoA + octadecynoate -> PPi + AMP + Octadecynoyl-CoA in the cytosol. fatty-acid--CoA ligase (octadecynoate) (EC 6.2.1.2, 6.2.1.3), encoded by DS996354_1_40 or DS996359_1_150 or DS996359_1_69.
- ATP + CoA + ocdca -> PPi + H+ + AMP + strcoa in the cytosol. acyl-coenzyme A ligase (EC 6.2.1.2, 6.2.1.3), encoded by DS996354_1_40 or DS996359_1_150 or DS996359_1_69. MetaNetX MNXR99164.
- ATP + CoA + ddca -> PPi + H+ + AMP + Lauroyl-CoA in the cytosol. acyl-coenzyme A ligase (EC 6.2.1.2, 6.2.1.3), encoded by DS996354_1_40 or DS996359_1_150 or DS996359_1_69. MetaNetX MNXR120051.
- ATP + CoA + Decanoate -> PPi + H+ + AMP + Decanoyl-CoA in the cytosol. fatty-acid--CoA ligase (decanoate), peroxisomal (EC 6.2.1.2, 6.2.1.3), encoded by DS996354_1_40 or DS996359_1_150 or DS996359_1_69. MetaNetX MNXR118203.
- ATP + CoA + Fatty acid (Iso-C16:1) <-> PPi + H+ + AMP + Iso-C16:1 CoA in the cytosol. fatty-acid--CoA ligase (Iso-C16:1) (EC 6.2.1.2, 6.2.1.3), encoded by DS996354_1_40 or DS996359_1_150 or DS996359_1_69.
- ATP + CoA + Fatty acid (Anteiso-C17:1) <-> PPi + H+ + AMP + Anteiso-C17:1 CoA in the cytosol. fatty-acid--CoA ligase (anteiso-C17:1) (EC 6.2.1.2, 6.2.1.3), encoded by DS996354_1_40 or DS996359_1_150 or DS996359_1_69.
- ATP + CoA + Fatty acid (Iso-C17:1) <-> PPi + H+ + AMP + Iso-C17:1 CoA in the cytosol. fatty-acid--CoA ligase (Iso-C17:1) (EC 6.2.1.2, 6.2.1.3), encoded by DS996354_1_40 or DS996359_1_150 or DS996359_1_69.
- ATP + CoA + fa1 -> PPi + AMP + Iso-C14:0 CoA in the cytosol. fatty-acid--CoA ligase (Iso-C14:0) (EC 6.2.1.2, 6.2.1.3), encoded by DS996354_1_40 or DS996359_1_150 or DS996359_1_69.
- ATP + CoA + fa4 -> PPi + AMP + Anteiso-C15:0 CoA in the cytosol. fatty-acid--CoA ligase (anteiso-C15:0) (EC 6.2.1.2, 6.2.1.3), encoded by DS996354_1_40 or DS996359_1_150 or DS996359_1_69.
- ATP + CoA + fa3 -> PPi + AMP + Iso-C15:0 CoA in the cytosol. fatty-acid--CoA ligase (Iso-C15:0) (EC 6.2.1.2, 6.2.1.3), encoded by DS996354_1_40 or DS996359_1_150 or DS996359_1_69.
- ATP + CoA + fa6 -> PPi + AMP + Iso-C16:0 CoA in the cytosol. fatty-acid--CoA ligase (Iso-C16:0) (EC 6.2.1.2, 6.2.1.3), encoded by DS996354_1_40 or DS996359_1_150 or DS996359_1_69.
- ATP + CoA + fa11 -> PPi + AMP + Iso-C17:0 CoA in the cytosol. fatty-acid--CoA ligase (Iso-C17:0) (EC 6.2.1.2, 6.2.1.3), encoded by DS996354_1_40 or DS996359_1_150 or DS996359_1_69.
- ATP + CoA + Oleate -> PPi + H+ + AMP + cis-octadec-9-enoyl-coa in the cytosol. acyl coa transferase (c18:1(c9)) (EC 6.2.1.2, 6.2.1.3), encoded by DS996354_1_40 or DS996359_1_150 or DS996359_1_69. MetaNetX MNXR122919.

Genes: DS996354_1_40, DS996359_1_150, DS996359_1_69, DS996354_1_55